A KEGG organism pathway
Organism: Enterobacter sp. Crenshaw (Prokaryotes > Bacteria > Enterobacteria > Enterobacter)
Genes are placed on KEGG's reference pathway by orthology. The organism may not use every step.
Only part of this genome's gene assignments is listed here.

Genes
- icd (NWV12_08310): isocitrate dehydrogenase [K00031; EC 1.1.1.42]
- fadD (NWV12_13215): long-chain-fatty-acid---CoA ligase [K01897; EC 6.2.1.3]
- nudC (NWV12_01050): NAD+ diphosphatase [K03426; EC 3.6.1.22]
- katE (NWV12_08870): catalase [K03781; EC 1.11.1.6]
- sodB (NWV12_09310): superoxide dismutase, Fe-Mn family [K04564; EC 1.15.1.1]
- sodA (NWV12_21605): superoxide dismutase, Fe-Mn family [K04564; EC 1.15.1.1]
- sodC (NWV12_09360): superoxide dismutase, Cu-Zn family [K04565; EC 1.15.1.1]

Name of this pathway: Peroxisome - Enterobacter sp. Crenshaw
KEGG pathway entc04146
Class: Cellular Processes > Transport and catabolism

Peroxisomes are essential organelles that play a key role in redox signalling and lipid homeostasis. They contribute to many crucial metabolic processes such as fatty acid oxidation, biosynthesis of ether lipids and free radical detoxification. The biogenesis of peroxisomes starts with the early peroxins PEX3, PEX16 and PEX19 and proceeds via several steps. The import of membrane proteins into peroxisomes needs PEX19 for recognition, targeting and insertion via docking at PEX3. Matrix proteins in the cytosol are recognized by peroxisomal targeting signals (PTS) and transported to the docking complex at the peroxisomal membrane. Peroxisomes' deficiencies lead to severe and often fatal inherited peroxisomal disorders (PD). PDs are usually classified in two groups. The first group is disorders of peroxisome biogenesis which include Zellweger syndrome, and the second group is single peroxisomal enzyme deficiencies.
